One subsystem of s_thermophilus_LMD_9 (BioSystemsUM/lab_models), a genome-scale metabolic model of an organism or community that the file does not name: 12 reactions and 9 genes.

- ATP + Dihydroxyacetone → ADP + H+ + Dihydroxyacetone phosphate in the cytoplasm. Dihydroxyacetone kinase (EC 2.7.1.29), no gene assigned. KEGG R01011.
- Formaldehyde + Reduced glutathione ⇌ Hydroxymethylglutathione in the cytoplasm. Formaldehyde glutathione ligase (spontaneous) (EC 4.4.1.22), no gene assigned. KEGG R06982.
- ATP + Acetate ⇌ ADP + Acetyl phosphate in the cytoplasm. Acetate kinase (EC 2.7.2.1), encoded by STER_1548. KEGG R00315.
- Phosphate + Acetyl-CoA ⇌ Acetyl phosphate + Coenzyme A in the cytoplasm. Phosphotransacetylase (EC 2.3.1.8), encoded by STER_1562. KEGG R00230.
- D-Glycerate 2-phosphate ⇌ 3-Phospho-D-glycerate in the cytoplasm. Phosphoglycerate mutase (EC 5.4.2.11), encoded by STER_1142. KEGG R01518.
- 3-Phospho-D-glycerate + Nicotinamide adenine dinucleotide → 3-Phosphohydroxypyruvate + H+ + Nicotinamide adenine dinucleotide - reduced in the cytoplasm. Phosphoglycerate dehydrogenase (EC 1.1.1.95), encoded by STER_0493. KEGG R01513.
- 3-Phosphohydroxypyruvate + L-Glutamate → 2-Oxoglutarate + O-Phospho-L-serine in the cytoplasm. Phosphoserine transaminase (EC 2.6.1.52), encoded by STER_0961. KEGG R04173.
- H2O + O-Phospho-L-serine → Phosphate + L-Serine in the cytoplasm. Phospho-L-serine phosphatase (periplasmic) (EC 3.1.3.3), encoded by STER_1818. KEGG R00582.
- Glycine + 5,10-Methylenetetrahydrofolate + H2O ⇌ 5,6,7,8-Tetrahydrofolate + L-Serine in the cytoplasm. Glycine hydroxymethyltransferase  reversible (EC 2.1.2.1), encoded by STER_0121. KEGG R00945.
- 3 H+ + L-Serine + 5,6,7,8-tetrahydromethanopterin ⇌ Glycine + H2O + 5,10-Methylenetetrahydromethanopterin in the cytoplasm. R09099_(3H++L-Serine+5,6,7,8-Tetrahydromethanopterin<=>5,10-Methylenetetrahydromethanopterin+Glycine+H2O) (EC 2.1.2.1), encoded by STER_0121. KEGG R09099.
- D-Glycerate 2-phosphate ⇌ Phosphoenolpyruvate + H2O in the cytoplasm. Enolase (EC 4.2.1.11), encoded by STER_1643. KEGG R00658.
- CO2 + Phosphoenolpyruvate + H2O → Oxaloacetate + Phosphate + H+ in the cytoplasm. Phosphoenolpyruvate carboxylase (EC 4.1.1.31), encoded by STER_0045. KEGG R00345.

Subsystem: Methane metabolism